Biosynthesis of nucleotide sugars - Streptomyces noursei NK660
KEGG pathway salu01250
Organism: Streptomyces noursei NK660 (Prokaryotes > Bacteria > Actinomycetota > Streptomyces)
Derived from the reference map by orthology, which does not show that the pathway is active here.
Class: Pathway map

UDP-MurNAc biosynthesis, Fru-6P => UDP-MurNAc (module M00995, complete in this genome)
1. D-Fructose 6-phosphate => D-Glucosamine 6-phosphate. L-Glutamine + D-Fructose 6-phosphate <=> L-Glutamate + D-Glucosamine 6-phosphate (R00768, EC 2.6.1.16). Catalysed by glutamine---fructose-6-phosphate transaminase (isomerizing): DC74_3259, DC74_3787.
2. D-Glucosamine 6-phosphate => alpha-D-Glucosamine 1-phosphate. alpha-D-Glucosamine 1-phosphate <=> D-Glucosamine 6-phosphate (R02060, EC 5.4.2.10). Catalysed by phosphoglucosamine mutase: DC74_3790.
3. alpha-D-Glucosamine 1-phosphate => N-Acetyl-alpha-D-glucosamine 1-phosphate. Acetyl-CoA + alpha-D-Glucosamine 1-phosphate <=> CoA + N-Acetyl-alpha-D-glucosamine 1-phosphate (R05332, EC 2.3.1.157). Catalysed by bifunctional UDP-N-acetylglucosamine pyrophosphorylase / glucosamine-1-phosphate N-acetyltransferase: DC74_3567.
4. N-Acetyl-alpha-D-glucosamine 1-phosphate => UDP-N-acetyl-alpha-D-glucosamine. UTP + N-Acetyl-alpha-D-glucosamine 1-phosphate <=> Diphosphate + UDP-N-acetyl-alpha-D-glucosamine (R00416, EC 2.7.7.23). Catalysed by bifunctional UDP-N-acetylglucosamine pyrophosphorylase / glucosamine-1-phosphate N-acetyltransferase: DC74_3567.
5. UDP-N-acetyl-alpha-D-glucosamine => UDP-N-acetyl-3-(1-carboxyvinyl)-D-glucosamine. Phosphoenolpyruvate + UDP-N-acetyl-alpha-D-glucosamine <=> UDP-N-acetyl-3-(1-carboxyvinyl)-D-glucosamine + Orthophosphate (R00660, EC 2.5.1.7). Catalysed by UDP-N-acetylglucosamine 1-carboxyvinyltransferase: DC74_3390, DC74_6043.
6. UDP-N-acetyl-3-(1-carboxyvinyl)-D-glucosamine => UDP-N-acetylmuramate. UDP-N-acetylmuramate + NAD+ <=> UDP-N-acetyl-3-(1-carboxyvinyl)-D-glucosamine + NADH + H+ (R03191, EC 1.3.1.98). Catalysed by UDP-N-acetylmuramate dehydrogenase: DC74_3842. Alternatively: UDP-N-acetylmuramate + NADP+ <=> UDP-N-acetyl-3-(1-carboxyvinyl)-D-glucosamine + NADPH + H+ (R03192, EC 1.3.1.98). Catalysed by UDP-N-acetylmuramate dehydrogenase: DC74_3842.

GDP-D-Rha4N biosynthesis, Fru-6P => GDP-D-Rha4N (module M01006, complete in this genome)
1. D-Fructose 6-phosphate <=> D-Mannose 6-phosphate. D-Mannose 6-phosphate <=> D-Fructose 6-phosphate (R00772, EC 5.3.1.8). Catalysed by mannose-6-phosphate isomerase: DC74_3456.
2. D-Mannose 6-phosphate <=> D-Mannose 1-phosphate (R01818, EC 5.4.2.8). Catalysed by phosphomannomutase: DC74_3459, DC74_5098; mannose-1-phosphate guanylyltransferase / phosphomannomutase: DC74_1675.
3. D-Mannose 1-phosphate => GDP-mannose. GTP + D-Mannose 1-phosphate <=> Diphosphate + GDP-mannose (R00885, EC 2.7.7.13). Catalysed by mannose-1-phosphate guanylyltransferase: DC74_3468; mannose-1-phosphate guanylyltransferase / phosphomannomutase: DC74_1675.
4. GDP-mannose => GDP-4-dehydro-6-deoxy-D-mannose. GDP-mannose <=> GDP-4-dehydro-6-deoxy-D-mannose + H2O (R00888, EC 4.2.1.47). Catalysed by GDPmannose 4,6-dehydratase: DC74_1413, DC74_7910.
5. GDP-4-dehydro-6-deoxy-D-mannose => GDP-4-amino-4,6-dideoxy-alpha-D-mannose. GDP-4-amino-4,6-dideoxy-alpha-D-mannose + 2-Oxoglutarate <=> GDP-4-dehydro-6-deoxy-D-mannose + L-Glutamate (R10460, EC 2.6.1.102). Catalysed by perosamine synthetase: DC74_1397, DC74_416, DC74_7922.

dTDP-L-Rha biosynthesis, Glc-1P => dTDP-L-Rha (module M00793, complete in this genome)
1. D-Glucose 1-phosphate => dTDP-glucose. dTTP + D-Glucose 1-phosphate <=> Diphosphate + dTDP-glucose (R02328, EC 2.7.7.24). Catalysed by glucose-1-phosphate thymidylyltransferase: DC74_6614.
2. dTDP-glucose => dTDP-4-oxo-6-deoxy-D-glucose. dTDP-glucose <=> dTDP-4-oxo-6-deoxy-D-glucose + H2O (R06513, EC 4.2.1.46). Catalysed by dTDP-glucose 4,6-dehydratase: DC74_6601.
3. dTDP-4-oxo-6-deoxy-D-glucose <=> dTDP-4-dehydro-beta-L-rhamnose (R06514, EC 5.1.3.13). Catalysed by dTDP-4-dehydrorhamnose 3,5-epimerase: DC74_1139.
4. dTDP-4-dehydro-beta-L-rhamnose => dTDP-L-rhamnose. dTDP-L-rhamnose + NADP+ <=> dTDP-4-dehydro-beta-L-rhamnose + NADPH + H+ (R02777, EC 1.1.1.133). Catalysed by dTDP-4-dehydrorhamnose reductase: DC74_2032.

UDP-Gal biosynthesis, Gal => UDP-Gal (module M00554, complete in this genome)
1. alpha-D-Galactose => alpha-D-Galactose 1-phosphate. ATP + alpha-D-Galactose <=> ADP + alpha-D-Galactose 1-phosphate (R01092, EC 2.7.1.6). Catalysed by galactokinase: DC74_3578.
2. alpha-D-Galactose 1-phosphate => UDP-alpha-D-galactose. UDP-glucose + alpha-D-Galactose 1-phosphate <=> D-Glucose 1-phosphate + UDP-alpha-D-galactose (R00955, EC 2.7.7.12). Catalysed by UDPglucose--hexose-1-phosphate uridylyltransferase: DC74_3580.

UDP-Glc biosynthesis, Glc => UDP-Glc (module M00549, partly present)
1. alpha-D-Glucose => alpha-D-Glucose 6-phosphate. ATP + alpha-D-Glucose <=> ADP + alpha-D-Glucose 6-phosphate (R01786, EC 2.7.1.2). Catalysed by glucokinase: DC74_1823, DC74_2611, DC74_4775, DC74_6433. Alternatively: Polyphosphate + alpha-D-Glucose <=> Polyphosphate + alpha-D-Glucose 6-phosphate (R02189, EC 2.7.1.63). Catalysed by polyphosphate glucokinase: DC74_5225.
2. alpha-D-Glucose 6-phosphate => D-Glucose 1-phosphate. Reaction R00959. No gene is listed for this step.
3. D-Glucose 1-phosphate => UDP-glucose. UTP + D-Glucose 1-phosphate <=> Diphosphate + UDP-glucose (R00289, EC 2.7.7.9). Catalysed by UTP--glucose-1-phosphate uridylyltransferase: DC74_3638.

dTDP-L-mycarose biosynthesis (module M00798, partly present)
1. dTDP-4-oxo-6-deoxy-D-glucose => dTDP-3,4-dioxo-2,6-dideoxy-D-glucose. dTDP-4-oxo-6-deoxy-D-glucose <=> dTDP-3,4-dioxo-2,6-dideoxy-D-glucose + H2O (R05518, EC 4.2.1.159). Catalysed by dTDP-4-dehydro-6-deoxy-alpha-D-glucopyranose 2,3-dehydratase: DC74_6604.
2. dTDP-3,4-dioxo-2,6-dideoxy-D-glucose => dTDP-4-oxo-2,6-dideoxy-D-allose. Reaction R11051. No gene is listed for this step.
3. dTDP-4-oxo-2,6-dideoxy-D-allose => dTDP-3-methyl-4-oxo-2,6-dideoxy-D-glucose. S-Adenosyl-L-methionine + dTDP-4-oxo-2,6-dideoxy-D-allose <=> S-Adenosyl-L-homocysteine + dTDP-3-methyl-4-oxo-2,6-dideoxy-D-glucose (R08933, EC 2.1.1.-). Catalysed by NDP-4-keto-2,6-dideoxyhexose 3-C-methyltransferase: DC74_6617.
4. dTDP-3-methyl-4-oxo-2,6-dideoxy-D-glucose <=> dTDP-3-methyl-4-oxo-2,6-dideoxy-L-allose (R08934, EC 5.1.3.-). Catalysed by 5-epimerase: DC74_6613.
5. dTDP-3-methyl-4-oxo-2,6-dideoxy-L-allose => dTDP-L-mycarose. Reaction R06436. No gene is listed for this step.

dTDP-L-oleandrose biosynthesis (module M00799, partly present)
1. dTDP-4-oxo-6-deoxy-D-glucose => dTDP-3,4-dioxo-2,6-dideoxy-D-glucose. Reaction R05518 (DC74_6604), as in step 1 of module M00798.
2. dTDP-3,4-dioxo-2,6-dideoxy-D-glucose => dTDP-4-oxo-2,6-dideoxy-D-allose. Reaction R11051. No gene is listed for this step.
3. dTDP-4-oxo-2,6-dideoxy-D-allose <=> dTDP-4-oxo-2,6-dideoxy-L-mannose (R06433, EC 5.1.3.-). Catalysed by 5-epimerase: DC74_6613.
4. dTDP-4-oxo-2,6-dideoxy-L-mannose => dTDP-3-O-methyl-4-oxo-2,6-dideoxy-L-mannose. S-Adenosyl-L-methionine + dTDP-4-oxo-2,6-dideoxy-L-mannose <=> S-Adenosyl-L-homocysteine + dTDP-3-O-methyl-4-oxo-2,6-dideoxy-L-mannose (R11041, EC 2.1.1.-). Catalysed by 3-O-methyltransferase: DC74_6616.
5. dTDP-3-O-methyl-4-oxo-2,6-dideoxy-L-mannose => dTDP-L-oleandrose. Reaction R11042. No gene is listed for this step.

dTDP-D-forosamine biosynthesis (module M00802, partly present)
1. dTDP-4-oxo-6-deoxy-D-glucose => dTDP-3,4-dioxo-2,6-dideoxy-D-glucose. Reaction R05518 (DC74_6604), as in step 1 of module M00798.
2. dTDP-3,4-dioxo-2,6-dideoxy-D-glucose => dTDP-4-oxo-2,6-dideoxy-D-glucose. dTDP-3,4-dioxo-2,6-dideoxy-D-glucose + NADPH + H+ <=> dTDP-4-oxo-2,6-dideoxy-D-glucose + NADP+ (R05526, EC 1.1.1.384). Catalysed by dTDP-3,4-didehydro-2,6-dideoxy-alpha-D-glucose 3-reductase: DC74_6605.
3. dTDP-4-oxo-2,6-dideoxy-D-glucose => dTDP-4-oxo-2,3,6-trideoxy-D-glucose. dTDP-4-oxo-2,6-dideoxy-D-glucose + Reduced ferredoxin + H+ <=> dTDP-4-oxo-2,3,6-trideoxy-D-glucose + H2O + Oxidized ferredoxin (R08930, EC 4.2.1.164). Catalysed by dTDP-4-dehydro-2,6-dideoxy-D-glucose 3-dehydratase: DC74_6602.
4. dTDP-4-oxo-2,3,6-trideoxy-D-glucose => dTDP-4-amino-2,3,4,6-tetradeoxy-D-glucose. Reaction R08931. No gene is listed for this step.
5. dTDP-4-amino-2,3,4,6-tetradeoxy-D-glucose => dTDP-D-forosamine. Reaction R08932. No gene is listed for this step.

Further reactions
* N-Acetyl-D-mannosamine 6-phosphate => N-Acetylneuraminate 9-phosphate. N-Acetylneuraminate 9-phosphate + Orthophosphate <=> N-Acetyl-D-mannosamine 6-phosphate + Phosphoenolpyruvate + H2O (R04435, EC 2.5.1.56). Catalysed by N-acetylneuraminate synthase: DC74_5067.
* dTDP-3-N,N-dimethylamino-2,3,6-trideoxy-4-keto-D-glucose <=> dTDP-3-N,N-dimethylamino-4-oxo-2,3,6-trideoxy-L-allose (R11046, EC 5.1.3.-). Catalysed by 5-epimerase: DC74_6613.
* D-Glucose 1-phosphate => CDP-glucose. CTP + D-Glucose 1-phosphate <=> Diphosphate + CDP-glucose (R00956, EC 2.7.7.33). Catalysed by glucose-1-phosphate cytidylyltransferase: DC74_1132.
* UDP-N-acetyl-alpha-D-glucosamine => UDP-N-acetyl-2-amino-2-deoxy-D-glucuronate. UDP-N-acetyl-alpha-D-glucosamine + 2 NAD+ + H2O <=> UDP-N-acetyl-2-amino-2-deoxy-D-glucuronate + 2 NADH + 2 H+ (R00421, EC 1.1.1.136). Catalysed by UDP-N-acetyl-D-glucosamine dehydrogenase: DC74_3762.
* UDP-N-acetyl-2-amino-2-deoxy-D-glucuronate => UDP-2-acetamido-2-deoxy-alpha-D-ribo-hex-3-uluronate. UDP-N-acetyl-2-amino-2-deoxy-D-glucuronate + NAD+ <=> UDP-2-acetamido-2-deoxy-alpha-D-ribo-hex-3-uluronate + NADH + H+ (R10140, EC 1.1.1.335). Catalysed by UDP-N-acetyl-2-amino-2-deoxyglucuronate dehydrogenase: DC74_7991.
* 1,6-Anhydro-N-acetyl-beta-muramate => N-Acetylmuramic acid 6-phosphate. ATP + 1,6-Anhydro-N-acetyl-beta-muramate + H2O <=> ADP + N-Acetylmuramic acid 6-phosphate (R12755, EC 2.7.1.170). Catalysed by anhydro-N-acetylmuramic acid kinase: DC74_7703.
* N-Acetyl-D-mannosamine => N-Acetylneuraminate. N-Acetylneuraminate + Orthophosphate <=> N-Acetyl-D-mannosamine + Phosphoenolpyruvate + H2O (R01804, EC 2.5.1.56). Catalysed by N-acetylneuraminate synthase: DC74_5067.
* UDP-glucose => UDP-glucuronate. UDP-glucose + H2O + 2 NAD+ <=> UDP-glucuronate + 2 NADH + 2 H+ (R00286, EC 1.1.1.22). Catalysed by UDPglucose 6-dehydrogenase: DC74_3494, DC74_431.
* UDP-N-acetyl-alpha-D-glucosamine <=> UDP-N-acetyl-D-mannosamine (R00420, EC 5.1.3.14). Catalysed by UDP-N-acetylglucosamine 2-epimerase (non-hydrolysing): DC74_7307.
* UDP-glucose <=> UDP-alpha-D-galactose (R00291, EC 5.1.3.2). Catalysed by UDP-glucose 4-epimerase: DC74_3420, DC74_3579, DC74_3972, DC74_6268.
* dTDP-3-amino-2,3,6-trideoxy-C-methyl-D-erythro-hexopyranos-4-ulose <=> dTDP-L-4-oxovancosamine (R06628, EC 5.1.3.-). Catalysed by 5-epimerase: DC74_6613.
* dTDP-3-amino-2,3,6-trideoxy-4-keto-D-glucose <=> dTDP-3-amino-4-oxo-2,3,6-trideoxy-L-allose (R11138). Catalysed by 5-epimerase: DC74_6613.
* GDP-mannose => GDP-D-mannuronate. GDP-mannose + H2O + 2 NAD+ <=> GDP-D-mannuronate + 2 NADH + 2 H+ (R00880, EC 1.1.1.132). Catalysed by GDP-mannose 6-dehydrogenase: DC74_1121.
* dTDP-6-deoxy-beta-L-talose <=> dTDP-L-rhamnose (R10279, EC 5.1.3.25). Catalysed by dTDP-L-rhamnose 4-epimerase: DC74_7972.
* alpha-D-Glucose 6-phosphate <=> D-Fructose 6-phosphate (R13199, EC 5.3.1.9). Catalysed by glucose-6-phosphate isomerase: DC74_2414.
* D-Fructose => D-Fructose 6-phosphate. ATP + D-Fructose <=> ADP + D-Fructose 6-phosphate (R00760, EC 2.7.1.4). Catalysed by fructokinase: DC74_2432.

Modules complete in this genome
* UDP-Gal biosynthesis, Gal => UDP-Gal (M00554)
* dTDP-L-Rha biosynthesis, Glc-1P => dTDP-L-Rha (M00793)
* UDP-GlcNAc biosynthesis, prokaryotes, Fru-6P => UDP-GlcNAc (M00909)
* UDP-MurNAc biosynthesis, Fru-6P => UDP-MurNAc (M00995)
* GDP-D-Rha4N biosynthesis, Fru-6P => GDP-D-Rha4N (M01006)
* GDP-Man biosynthesis, Fru-6P => GDP-Man (M01000)
